One subsystem of GCF_964063355.1_Latilactobacillus_curvatus_CIRM-BIA2781_protein_gapfilled_noO2_appliedMedium (Shinzen31/content), a genome-scale metabolic model of an organism or community that the file does not name: 10 reactions and 10 genes.
The model file names no subsystems; reactions are grouped by the subsystem or pathway that their identifiers have in BiGG, VMH, KEGG or MetaCyc, so a group may be only a fragment of its pathway.

- H2O + 2 ATP + CO2 + NH3 → Carbamoylphosphate + 2 ADP + Phosphate + 3 H+ in the cytosol. Carbon-dioxide:ammonia ligase (ADP-forming,carbamate-phosphorylating) (EC 6.3.4.16, 6.3.4.16-), encoded by WP_367369957.1.
- 2-Oxosuccinamate + H2O ⇌ NH3 + Oxaloacetate in the cytosol. 2-Oxosuccinamate amidohydrolase (EC 3.5.1.-, 3.5.1.3), no gene assigned.
- 2-Oxoglutarate + L-Aspartate ⇌ L-Glutamate + Oxaloacetate in the cytosol. L-Aspartate:2-oxoglutarate aminotransferase (EC 2.6.1.1), no gene assigned.
- L-Glutamine + D-fructose-6-phosphate ⇌ L-Glutamate + D-Glucosamine phosphate in the cytosol. L-glutamine:D-fructose-6-phosphate isomerase (deaminating) (EC 2.6.1.16), encoded by WP_367370020.1.
- ATP + NH3 + L-Glutamate → ADP + Phosphate + L-Glutamine + H+ in the cytosol. L-Glutamate:ammonia ligase (ADP-forming) (EC 6.3.1.2), encoded by WP_039098814.1.
- H2O + ATP + L-Aspartate + L-Glutamine → L-Asparagine + PPi + AMP + L-Glutamate + 2 H+ in the cytosol. L-aspartate:L-glutamine amido-ligase (AMP-forming) (EC 6.3.5.4), encoded by WP_367370143.1.
- H2O + L-Asparagine → NH3 + L-Aspartate in the cytosol. L-Asparagine amidohydrolase (EC 3.5.1.1, 3.5.1.38), encoded by WP_069467891.1.
- L-Aspartate + H+ → CO2 + L-Alanine in the cytosol. L-aspartate 4-carboxy-lyase (L-alanine-forming) (EC 4.1.1.12), encoded by WP_367369906.1 or WP_004265081.1.
- L-Aspartate ⇌ D-Aspartate in the cytosol. aspartate racemase (EC 5.1.1.13), encoded by WP_254670640.1.
- H2O + L-Glutamine → NH3 + L-Glutamate in the cytosol. L-Glutamine amidohydrolase (EC 3.5.1.2, 3.5.1.38, 6.3.5.4), encoded by WP_004270418.1 or WP_367370099.1.

Subsystem: Alanine, aspartate and glutamate metabolism